Folate metabolism in Lactobacillus iners AB 1
Subsystem of AGORA2 Lactobacillus iners AB 1, a genome-scale metabolic model of Lactobacillus iners AB 1, version 2.01. It holds 21 reactions and 20 genes.
Reactions are grouped by the subsystem they have in other AGORA2 strains.

reaction | equation | compartment | EC | gene rule | PMID
5-Formyltetrahydrofolate:L-glutamate N-formiminotransferase | 5-formyltetrahydrofolate(2-) + L-glutamate <-> H+ + N-Formyl-L-glutamate + 5,6,7,8-Tetrahydrofolate | cytoplasm | - | WP_006729174.1 or LINAB1_RS0104080 | -
Dihydrofolate Reductase | 7,8-Dihydrofolate + H+ + NADPH <-> NADP+ + 5,6,7,8-Tetrahydrofolate | cytoplasm | 1.5.1.3 | 713605.5.1023_12.peg | -
TetrahydrofolateL-glutamate gamma-ligase (ADP-forming) | ATP + L-glutamate + 5,6,7,8-Tetrahydrofolate -> ADP + H+ + phosphate + Tetrahydrofolyl-[Glu](2) | cytoplasm | 6.3.2.17 | 713605.5.1104_11_19.peg or 713605.5.755_11_19.peg | -
Formate-Tetrahydrofolate Ligase | ATP + Formate + 5,6,7,8-Tetrahydrofolate -> 10-Formyltetrahydrofolate + ADP + phosphate | cytoplasm | 6.3.2.17 | G6Z82_RS03260 or LINAB1_RS0104905 | -
Folylpolyglutamate Synthetase (10Fthf) | 10-Formyltetrahydrofolate + ATP + 4 L-glutamate -> 10-formyltetrahydrofolate-[Glu](5) + ADP + 3 H2O + H+ + phosphate | cytoplasm | 6.3.2.17 | (LINAB1_RS0103965 or LINAB1_RS0105800) and (LINAB1_RS0103965 or LINAB1_RS0105800) | -
Methenyltetrahydrofolate Cyclohydrolase | H2O + 5,10-Methenyltetrahydrofolate <-> 10-Formyltetrahydrofolate + H+ | cytoplasm | 3.5.4.9 | LINAB1_RS0104905 or G6Z82_RS03260 or (LINAB1_RS0105755 and LINAB1_RS0105755) | -
Glutamate formiminotransferase (EC 2.1.2.5) @ Glutamate formyltransferase | 5-Formiminotetrahydrofolate + L-glutamate <-> N-Formimidoyl-L-glutamate + H+ + 5,6,7,8-Tetrahydrofolate | cytoplasm | 2.1.2.5 | LINAB1_RS0104080 or WP_006729174.1 | -
alkaline phosphatase (Dihydroneopterin) | 7,8-dihydroneopterin 3-triphosphate(4-) + 3 H2O -> Dihydroneopterin + 2 H+ + 3 phosphate | cytoplasm | 3.1.3.1 | WP_006729227.1 | -
dihydroneopterin aldolase | Dihydroneopterin -> 2-Amino-4-hydroxy-6-hydroxymethyl-7,8-dihydropteridine + glycolaldehyde | cytoplasm | 4.1.2.25 | 713605.5.1107_7.peg | -
dihydropteroate synthase | 2-Amino-4-hydroxy-6-hydroxymethyl-7,8-dihydropteridine + 4-Aminobenzoate -> Dihydropteroate + H2O | cytoplasm | 2.5.1.15 | LINAB1_RS0105790 or WP_006729102.1 | -
dihydrofolate synthase | ATP + Dihydropteroate + L-glutamate -> ADP + 7,8-Dihydrofolate + H+ + phosphate | cytoplasm | 6.3.2.12 | 713605.5.1104_11_19.peg or 713605.5.755_11_19.peg | -
dihydrofolate reductase | 7,8-Dihydrofolate + NADP+ <-> Folate + NADPH | cytoplasm | 1.5.1.3 | LINAB1_RS0105320 | -
2-amino-4-hydroxy-6-hydroxymethyldihydropteridine diphosphokinase | 2-Amino-4-hydroxy-6-hydroxymethyl-7,8-dihydropteridine + ATP -> 2-Amino-4-hydroxy-6-hydroxymethyl-7,8-dihydropteridine diphosphate + AMP + H+ | cytoplasm | 2.7.6.3 | 713605.5.1106.peg | -
dihydropteroate synthase | 2-Amino-4-hydroxy-6-hydroxymethyl-7,8-dihydropteridine diphosphate + 4-Aminobenzoate -> Dihydropteroate + Diphosphate | cytoplasm | 2.5.1.15 | 713605.5.1101.peg | -
5-Formethyltetrahydrofolate Cyclo-Ligase | 5-formyltetrahydrofolate(2-) + ATP -> ADP + 5,10-Methenyltetrahydrofolate + phosphate | cytoplasm | 6.3.3.2 | LINAB1_RS0104540 or WP_006729879.1 | -
Methylenetetrahydrofolate Dehydrogenase (NADP) | 5,10-Methylenetetrahydrofolate + NADP+ <-> 5,10-Methenyltetrahydrofolate + NADPH | cytoplasm | 1.5.1.5 | LINAB1_RS0105755 and LINAB1_RS0105755 | -
methylenetetrahydrofolate reductase NADPH2 | 5-Methyltetrahydrofolate + NADP+ <-> 2 H+ + 5,10-Methylenetetrahydrofolate + NADPH | cytoplasm | 1.5.1.20 | - | -
GTP 7, 8-8, 9-Dihydrolase | GTP + H2O -> Formamidopyrimidine nucleoside triphosphate | cytoplasm | 3.5.4.16 | LINAB1_RS0105805 | -
Formamidopyrimidine Nucleoside Triphosphate 7, 8-8, 9-Dihydrolase | Formamidopyrimidine nucleoside triphosphate + H2O -> 2,5-Diaminopyrimidine nucleoside triphosphate + Formate + H+ | cytoplasm | 3.5.4.16 | LINAB1_RS0105805 | -
GTP 7, 8-8, 9-Dihydrolase | 2,5-Diaminopyrimidine nucleoside triphosphate -> 2,5-Diamino-6-(5-triphosphoryl-3,4-trihydroxy-2-oxopentyl)- amino-4-oxopyrimidine | cytoplasm | 3.5.4.16 | LINAB1_RS0105805 | -
2-Amino-4-Hydroxy-6- (Erythro-1, 2, 3-Trihydroxypropyl) Dihydropteridine Triphosphate 7, 8-8, 9-Dihydrolase | 7,8-dihydroneopterin 3-triphosphate(4-) + H2O -> 2,5-Diamino-6-(5-triphosphoryl-3,4-trihydroxy-2-oxopentyl)- amino-4-oxopyrimidine | cytoplasm | 3.5.4.16 | LINAB1_RS0105805 | -

Genes: WP_006729174.1, LINAB1_RS0104080, WP_006729227.1, LINAB1_RS0105320, 713605.5.1023_12.peg, 713605.5.1104_11_19.peg, 713605.5.755_11_19.peg, 713605.5.1107_7.peg, LINAB1_RS0105790, WP_006729102.1, 713605.5.1101.peg, LINAB1_RS0103965, LINAB1_RS0105800, LINAB1_RS0104540, WP_006729879.1, G6Z82_RS03260, LINAB1_RS0104905, 713605.5.1106.peg, LINAB1_RS0105755, LINAB1_RS0105805